One subsystem of Cyanothece_SEED_model (vivarium-collective/cdFBA), a genome-scale metabolic model of an organism or community that the file does not name: 11 reactions and 13 genes.
The model file names no subsystems; reactions are grouped by the subsystem or pathway that their identifiers have in BiGG, VMH, KEGG or MetaCyc, so a group may be only a fragment of its pathway.

1. solanesyl-diphosphate:4-hydroxybenzoate nonaprenyltransferase, EC 2.5.1.39
   4-Hydroxybenzoate + Solanesyl diphosphate <-> PPi + Nonaprenyl-4-hydroxybenzoate  (cytosol_0)
   Genes: fig_FEK30_RS11195
   KEGG R07273

2. rxn03397_c0, EC 2.1.1.201
   S-Adenosyl-L-methionine + 2-Octaprenyl-6-methoxy-1,4-benzoquinone -> S-Adenosyl-homocysteine + H+ + 2-Octaprenyl-3-methyl-6-methoxy-1,4-benzoquinone  (cytosol_0)
   Genes: fig|6666666.590271.peg.1469
   KEGG R04990

3. L-Tyrosine:2-oxoglutarate aminotransferase, EC 2.6.1.1, 2.6.1.9, 2.6.1.5, 2.6.1.57
   2-Oxoglutarate + L-Tyrosine <-> L-Glutamate + p-hydroxyphenylpyruvate  (cytosol_0)
   Genes: fig_FEK30_RS05520 or fig_FEK30_RS06645 or (unknown gene and fig_FEK30_RS06640)
   KEGG R00734

4. 4 Hydroxyphenylpyruvate oxygen oxidoreductase hydroxylating decarboxylating, EC 1.13.11.27
   O2 + p-hydroxyphenylpyruvate <-> CO2 + Homogentisate  (cytosol_0)
   Genes: fig_FEK30_RS03205
   KEGG R02521

5. rxn04674, EC 2.1.1.163
   S-Adenosyl-L-methionine + O2 -> S-Adenosyl-homocysteine + 3 H+ + CO2  (cytosol_0)
   Genes: fig_FEK30_RS08860
   KEGG R06859

6. O-Succinylbenzoate:CoA ligase (AMP-forming), EC 6.2.1.26
   ATP + CoA + Succinylbenzoate + H+ <-> PPi + AMP + Succinylbenzoyl-CoA  (cytosol_0)
   Genes: fig_FEK30_RS09970
   KEGG R04030

7. 4 2 carboxyphenyl 4 oxobutanoyl CoA dehydratase cyclizing, EC 4.1.3.36
   H+ + Succinylbenzoyl-CoA -> H2O + 1,4-Dihydroxy-2-naphthoyl-CoA  (cytosol_0)
   Genes: fig_FEK30_RS05400
   KEGG R07263

8. Chorismate hydroxymutase, EC 5.4.4.2, 5.4.99.6
   Chorismate <-> Isochorismate  (cytosol_0)
   Genes: fig_FEK30_RS09390
   KEGG R01717

9. 2 succinyl 5 enolpyruvyl 6 hydroxy 3 cyclohexene 1 carboxylate synthase, EC 2.2.1.9
   2-Oxoglutarate + H+ + Isochorismate -> CO2 + 2-Succinyl-5-enolpyruvyl-6-hydroxy-3-cyclohexene-1-carboxylate  (cytosol_0)
   Genes: fig_FEK30_RS11950
   KEGG R08165

10. 1R 6R 6 hydroxy 2 succinylcyclohexa 2 4 diene 1 carboxylate hydrolyase 2 succinylbenzoate forming, EC 4.2.1.113
   H2O + Succinylbenzoate <-> SHCHC  (cytosol_0)
   Genes: fig_FEK30_RS02880
   KEGG R04031

11. S adenosyl L methionine 3 all trans octaprenylbenzene 1 2 diol 2 O methyltransferase, EC 2.1.1.64
   S-Adenosyl-L-methionine + 2-Octaprenyl-6-hydroxyphenol -> S-Adenosyl-homocysteine + 2-Octaprenyl-6-methoxyphenol + H+  (cytosol_0)
   Genes: fig_FEK30_RS06100
   KEGG R04988

Subsystem: Ubiquinone and other terpenoid-quinone biosynthesis